Cardiolipin Biosynthesis CL(18:2(9Z,12Z)/18:2(9Z,11Z)/18:2(9Z,11Z)/20:4(5Z,8Z,11Z,14Z)) (SMP0657491)

Organism: Rattus norvegicus
Category: Metabolite Pathway / Metabolic

Description:
Cardiolipin (CL) is an important component of the inner mitochondrial membrane where it constitutes about 20% of the total lipid composition. It is essential for the optimal function of numerous enzymes that are involved in mitochondrial energy metabolism (Wikipedia). Cardiolipin biosynthesis occurs mainly in the mitochondria, but there also exists an alternative synthesis route for CDP-diacylglycerol that takes place in the endoplasmic reticulum. This second route may supplement this pathway. All membrane-localized enzymes are coloured dark green in the image. First, dihydroxyacetone phosphate (or glycerone phosphate) from glycolysis is used by the cytosolic enzyme glycerol-3-phosphate dehydrogenase [NAD(+)] to synthesize sn-glycerol 3-phosphate. Second, the mitochondrial outer membrane enzyme glycerol-3-phosphate acyltransferase esterifies an acyl-group to the sn-1 position of sn-glycerol 3-phosphate to form 1-acyl-sn-glycerol 3-phosphate (lysophosphatidic acid or LPA). Third, the enzyme 1-acyl-sn-glycerol-3-phosphate acyltransferase converts LPA into phosphatidic acid (PA or 1,2-diacyl-sn-glycerol 3-phosphate) by esterifying an acyl-group to the sn-2 position of the glycerol backbone. PA is then transferred to the inner mitochondrial membrane to continue cardiolipin synthesis. Fourth, magnesium-dependent phosphatidate cytidylyltransferase catalyzes the conversion of PA into CDP-diacylglycerol. Fifth, CDP-diacylglycerol--glycerol-3-phosphate 3-phosphatidyltransferase synthesizes phosphatidylglycerophosphate (PGP). Sixth, phosphatidylglycerophosphatase and protein-tyrosine phosphatase dephosphorylates PGP to form phosphatidylglycerol (PG). Last, cardiolipin synthase catalyzes the synthesis of cardiolipin by transferring a phosphatidyl group from a second CDP-diacylglycerol to PG. It requires a divalent metal cation cofactor.

References:
PMID 15057822, PMID 22673903, PMID 15489334, PMID 15632090